Ubiquinone and other terpenoid-quinone biosynthesis in Arabidopsis thaliana
Subsystem of ArabidopsisJuvenileLeafModel (emilpaulitz/PCM), a genome-scale metabolic model of Arabidopsis thaliana. It holds 18 reactions and 8 genes.

1. O-SUCCINYLBENZOATE-COA-SYN-RXN (rxn485_c), EC 4.2.1.113
   (1R,6R)-6-hydroxy-2-succinylcyclohexa-2,4-diene-1-carboxylate <=> H2O + O-succinylbenzoate  (cytoplasm)
   Genes: PHYLLO

2. O-Succinylbenzoate:CoA ligase (AMP-forming) (rxn1259_c), EC 6.2.1.26
   coenzyme A + O-succinylbenzoate + ATP => diphosphate + AMP + 4-(2'-carboxyphenyl)-4-oxobutyryl-CoA  (cytoplasm)
   Genes: AAE14

3. phytyl-diphosphate:homogentisate phytyltransferase (decarboxylating) (rxn1105_p)
   phytyl-PP + homogentisate => diphosphate + 2-methyl-6-phytyl-1,4-benzoquinone + CO2  (plastid)
   Genes: HPT1

4. RXN-2542 (rxn1106_p), EC 2.1.1.-
   S-adenosyl-L-methionine + 2-methyl-6-phytyl-1,4-benzoquinone => S-adenosyl-L-homocysteine + H+ + 2,3-dimethyl-6-phytyl-1,4-benzoquinone  (plastid)
   Genes: APG1

5. RXN-2543 (rxn1107_p)
   2,3-dimethyl-6-phytyl-1,4-benzoquinone => gamma-tocopherol  (plastid)
   Genes: VTE1

6. Tocopherol O-methyltransferase (rxn1573_p), EC 2.1.1.95
   gamma-tocopherol + S-adenosyl-L-methionine => alpha-tocopherol + S-adenosyl-L-homocysteine + H+  (plastid)
   Genes: G-TMT

7. RXN-9311 (rxn1394_c)
   H2O + 1,4-dihydroxy-2-naphthoyl-CoA <=> 1,4-dihydroxy-2-naphthoate + coenzyme A  (cytoplasm)
   Genes: PHYLLO

8. - (rxn891_c), EC 2.1.1.64
   S-adenosyl-L-methionine + 2-Octaprenyl-3-methyl-5-hydroxy-6-methoxy-1,4-benzoquinone <=> ubiquinone-8 + S-adenosyl-L-homocysteine + H+  (cytoplasm)

9. - (rxn891_m), EC 2.1.1.64
   S-adenosyl-L-methionine + 2-Octaprenyl-3-methyl-5-hydroxy-6-methoxy-1,4-benzoquinone <=> ubiquinone-8 + S-adenosyl-L-homocysteine + H+  (mitochondrion)

10. S-adenosyl-L-methionine:3-polyprenylcatechol 1-O-methyltransferase; (rxn1023_m), EC 2.1.1.-
   S-adenosyl-L-methionine + 2-Polyprenyl-6-hydroxyphenol <=> S-adenosyl-L-homocysteine + H+ + 2-Polyprenyl-6-methoxyphenol  (mitochondrion)

11. S-adenosyl-L-methionine:3-Polyprenyl-4,5-dihydroxylate (rxn1025_m), EC 2.1.1.114
   S-adenosyl-L-methionine + 3-Polyprenyl-4,5-dihydroxybenzoate <=> 3-Polyprenyl-4-hydroxy-5-methoxybenzoate + S-adenosyl-L-homocysteine + H+  (mitochondrion)
   Genes: COQ3

12. 2-succinyl-6-hydroxy-2,4-cyclohexadiene-1-carboxylate synthase (rxn54_p), EC 2.5.1.64
   alpha-ketoglutarate + isochorismate => CO2 + 2 H+ + 2-succinyl-5-enolpyruvyl-6-hydroxy-3-cyclohexene-1-carboxylate  (plastid)
   Genes: PHYLLO

13. 2-succinyl-6-hydroxy-2,4-cyclohexadiene-1-carboxylate synthase (rxn1393_p), EC 4.2.99.20
   2 H+ + 2-succinyl-5-enolpyruvyl-6-hydroxy-3-cyclohexene-1-carboxylate <=> (1R,6R)-6-hydroxy-2-succinylcyclohexa-2,4-diene-1-carboxylate + pyruvate  (plastid)

14. 2-polyprenylphenol,NADPH:oxygen oxidoreductase (6-hydroxylating) (rxn1022_m)
   2-Polyprenylphenol + H+ + O2 + NADPH => 2-Polyprenyl-6-hydroxyphenol + H2O + NADP+  (mitochondrion)

15. 3-polyprenyl-4-hydroxy-5-methoxybenzoate carboxy-lyase (rxn1026_c), EC 4.1.1.-
   3-Polyprenyl-4-hydroxy-5-methoxybenzoate <=> CO2 + 2-Polyprenyl-6-methoxyphenol  (cytoplasm)

16. naphthoate synthase (rxn477_x), EC 4.1.3.36
   4-(2'-carboxyphenyl)-4-oxobutyryl-CoA <=> H2O + 1,4-dihydroxy-2-naphthoyl-CoA  (peroxisome)
   Genes: ECHID

17. 4-hydroxy-3-polyprenylbenzoate carboxy-lyase (rxn858_m), EC 4.1.1.-
   2-Polyprenylphenol + CO2 <=> 4-Hydroxy-3-polyprenylbenzoate  (mitochondrion)

18. - (rxn1024_m)
   H2O + 4-Hydroxy-3-polyprenylbenzoate <=> 2 H+ + 3-Polyprenyl-4,5-dihydroxybenzoate  (mitochondrion)

Genes: PHYLLO, HPT1, AAE14, G-TMT, VTE1, ECHID, COQ3, APG1